Cardiolipin Biosynthesis CL(a-13:0/i-13:0/a-21:0/i-15:0) (SMP0045658, PW046564)

Organism: Homo sapiens
Category: Disease

Description:
Cardiolipin (CL) is an important component of the inner mitochondrial membrane where it constitutes about 20% of the total lipid composition. It is essential for the optimal function of numerous enzymes that are involved in mitochondrial energy metabolism. (Wikipedia) Cardiolipin biosynthesis occurs mainly in the mitochondria, but there also exists an alternative synthesis route for CDP-diacylglycerol that takes place in the endoplasmic reticulum. This second route may supplement this pathway. All membrane-localized enzymes are coloured dark green in the image. First, dihydroxyacetone phosphate (or glycerone phosphate) from glycolysis is used by the cytosolic enzyme glycerol-3-phosphate dehydrogenase [NAD(+)] to synthesize sn-glycerol 3-phosphate. Second, the mitochondrial outer membrane enzyme glycerol-3-phosphate acyltransferase esterifies an acyl-group to the sn-1 position of sn-glycerol 3-phosphate to form 1-acyl-sn-glycerol 3-phosphate (lysophosphatidic acid or LPA). Third, the enzyme 1-acyl-sn-glycerol-3-phosphate acyltransferase converts LPA into phosphatidic acid (PA or 1,2-diacyl-sn-glycerol 3-phosphate) by esterifying an acyl-group to the sn-2 position of the glycerol backbone. PA is then transferred to the inner mitochondrial membrane to continue cardiolipin synthesis. Fourth, magnesium-dependent phosphatidate cytidylyltransferase catalyzes the conversion of PA into CDP-diacylglycerol. Fifth, CDP-diacylglycerol--glycerol-3-phosphate 3-phosphatidyltransferase synthesizes phosphatidylglycerophosphate (PGP). Sixth, phosphatidylglycerophosphatase and protein-tyrosine phosphatase dephosphorylates PGP to form phosphatidylglycerol (PG). Last, cardiolipin synthase catalyzes the synthesis of cardiolipin by transferring a phosphatidyl group from a second CDP-diacylglycerol to PG. It requires a divalent metal cation cofactor. Newly synthesized cardiolipins undergo remodeling, a process carried out by the enzyme tafazzin. A mutated tafazzin gene disrupts this post-synthetic remodeling and causes Barth syndrome (BTHS), an X-linked human disease (PMID: 16973164). BTHS patients seem to lack acyl specificity and consequently, many potential cardiolipin species can exist (PMID: 16226238).

Steps:
1. NADH + Dihydroxyacetone phosphate + Hydrogen Ion => NAD + Glycerol 3-phosphate; catalyst: Glycerol-3-phosphate dehydrogenase [NAD(+)], cytoplasmic (GPD1)
2. Anteisotridecanoyl-CoA + Glycerol 3-phosphate => Coenzyme A + LPA(a-13:0/0:0); catalyst: Glycerol-3-phosphate acyltransferase 1, mitochondrial (GPAM)
3. LPA(a-13:0/0:0) + Isotridecanoyl-CoA => Coenzyme A + PA(a-13:0/i-13:0); catalyst: 1-acyl-sn-glycerol-3-phosphate acyltransferase epsilon (AGPAT5)
4. Cytidine triphosphate + PA(a-13:0/i-13:0) => CDP-DG(a-13:0/i-13:0) + Pyrophosphate; catalyst: Phosphatidate cytidylyltransferase 2 (CDS2); EC 2.7.7.41
5. CDP-DG(a-13:0/i-13:0) + Glycerol 3-phosphate => Cytidine monophosphate + PGP(a-13:0/i-13:0); catalyst: CDP-diacylglycerol--glycerol-3-phosphate 3-phosphatidyltransferase, mitochondrial (PGS1); EC 2.7.8.5
6. PGP(a-13:0/i-13:0) + Water => PG(a-13:0/i-13:0) + Phosphate; catalyst: Phosphatidylglycerophosphatase and protein-tyrosine phosphatase 1 (PTPMT1)
7. PG(a-13:0/i-13:0) + CDP-DG(a-21:0/i-15:0) => Cytidine monophosphate + CL(a-13:0/i-13:0/a-21:0/i-15:0); catalyst: Cardiolipin synthase (CRLS1)

Linked pathways:
Glycolysis via Dihydroxyacetone phosphate

Proteins:
Phosphatidate cytidylyltransferase 2 (CDS2, O95674); Cardiolipin synthase (CRLS1, Q9UJA2); CDP-diacylglycerol--glycerol-3-phosphate 3-phosphatidyltransferase, mitochondrial (PGS1, Q32NB8); Glycerol-3-phosphate acyltransferase 1, mitochondrial (GPAM, Q9HCL2); Glycerol-3-phosphate dehydrogenase [NAD(+)], cytoplasmic (GPD1, P21695); Phosphatidylglycerophosphatase and protein-tyrosine phosphatase 1 (PTPMT1, Q8WUK0); 1-acyl-sn-glycerol-3-phosphate acyltransferase epsilon (AGPAT5, Q9NUQ2)

Metabolites:
Anteisotridecanoyl-CoA; CDP-DG(a-13:0/i-13:0); CDP-DG(a-21:0/i-15:0); CL(a-13:0/i-13:0/a-21:0/i-15:0); Coenzyme A; Cytidine monophosphate; Cytidine triphosphate; Dihydroxyacetone phosphate; Glycerol 3-phosphate; Hydrogen Ion; Isotridecanoyl-CoA; LPA(a-13:0/0:0); NAD; NADH; PA(a-13:0/i-13:0); PG(a-13:0/i-13:0); PGP(a-13:0/i-13:0); Phosphate; Pyrophosphate; Water

References:
PMID 16678169, PMID 21173190, PMID 22409430, PMID 18238778, PMID 16460752, PMID 24549054, PMID 7772607, PMID 14702039, PMID 17974005